B_thetaiotaomicron (behzadk/ParaGEM): Exchange and demand reactions
Organism: an organism or community that the file does not name
159 reactions.

Boundary reactions, extracellular space, both ways: (S)-Propane-1,2-diol; D-Glucose; H2O; 1,4-alpha-D-glucan; H+; 2-Phosphoglycolate; L-Leucine; 3-Methylbutanoic acid; 4-Hydroxybenzoate; L-Alanine; Chloride; L-Arabinose; Alpha-L-Arabinan (3 subunits); L Arabinitol; 4-Aminobutanoate; Acetaldehyde; Acetate; Choline; Phosphate; Adenosine; Inosine; Ammonium; Adenine; L-Malate; D-Alanyl-D-alanine; L-Asparagine; D-Alanine; L-Glutamine; L-Threonine; L-Arginine; Allantoin; Cys-Gly; Maltose; Maltotriose; Starch n=1200 repeat units (300 repeat units amylose, 900 repeat units amylopectin, corresponds to potatoe starch); Amylose (n=300 repeat units, alpha-1,4-glc); N-Acetyl-D-glucosamine(anhydrous)N-Acetylmuramic acid; D Arabinose; Fe3+; Ornithine; L-Aspartate; Arsenite; Arsenate; Potassium; L-Proline; Methanol; Butyrate (n-C4:0); Calcium; Cellulose (n=6 repeating units); Choline sulfate; Chorismate; Citrate; L-Citrulline; Magnesium; Mn2+; Co2+; Zinc; Succinate; Formate; CO2; Cu2+; L-Cystathionine; L-Glutamate; Cytidine; Deoxyadenosine; Deoxyinosine; Decanoate (n-C10:0); Deoxycytidine; Deoxyguanosine; D-Lactate; Deoxyribose; Deoxyuridine; Phosphoethanolamine KDO(2)-lipid (A); D-Galacturonate; Ethanolamine; Ethanol; H2; Fe2+; Enterochelin; Fe-enterobactin; Folate; L-Fucose; Fumarate; Sn-Glycero-3-phosphoethanolamine; D-Galactose; Beta D-Galactose; Galactitol; Reduced glutathione; D-Glucuronate; Beta-1,3/1,4-glucan (Barley, n=6, Glc beta1->3,4 Glc); Beta-1,3/1,4-glucan (Barley, n=4, Glc beta1->3,4 Glc); Glycerol 3-phosphate; D-Glyceraldehyde; Glycine betaine; Glycolate; Glycogen (n=1500 repeat units) (glc alpha 1,4/6 glc); Glycerol; Guanosine; Oxidized glutathione; Hydrogen peroxide; Guanine; Hydrogen sulfide; Protoheme; 4-Hydroxyphenylacetate; Isocitrate; L-Isoleucine; Myo-Inositol; Alpha L Arabinan; Lactose; L-alanine-D-glutamate; L-alanine-L-glutamate; Laminaribiose; Laminarin (n=30 repeat units, beta -1,3 glc); L-Lyxose; Mannotetraose; L-Methionine Sulfoxide; L-methionine-R-sulfoxide; Undecaprenyl-diphospho-N-acetylmuramoyl-(N-acetylglucosamine)-L-ala-D-glu-meso-2,6-diaminopimeloyl-D-ala-D-ala; Undecaprenyl diphosphate; Nitrous oxide; NMN; Nitrite; Nitrate; Nitric oxide; Uridine; Undecaprenyl diphosphate galactose-rhamnose-mannose-abequose-acetyl; Octanoate (n-C8:0); Phenylacetic acid; Phthiocerol dimycocerosate A (Mtb); Phosphoenolpyruvate; Propionate (n-C3:0); L-Prolinylglycine; Pullulan (n=1200 repeat units, alpha-1,4 and alph-1,6 bounds); Pyruvate; Sulfate; L-Valine; Raffinose; Spermidine; D-Ribose; L-Rhamnose; Salmochelin-S4-Fe-III; Salmochelin-S4; Sulfur; D-tartrate; Thymidine; Thymine; Tmp; Toluene; Undecaprenyl phosphate; Uracil.

Boundary reactions, extracellular space, both ways: Xanthine; Xanthosine; Xylan (4 backbone units, 1 glcur side chain); Xylotriose; D-Xylose; Xylobiose.

Boundary reactions, cytosol, leaves the system: 4-Hydroxy-benzyl alcohol; 5'-deoxyribose; Lipoate (protein bound).